Path2Models BMID000000141618: Amino sugar and nucleotide sugar metabolism
Organism: Nocardioides sp. (strain BAA-499 / JS614)
30 reactions and 53 genes.
The model assigns no subsystems; reactions are grouped by the KEGG pathway of their KEGG reaction, so a group may be only a fragment of its pathway. Arrows are two-way because the pipeline did not curate directions.

reaction | equation | compartment | EC | gene rule | PMID
MNXR2783_i: GDP-mannose 4,6-hydro-lyase (GDP-4-dehydro-6-deoxy-D-mannose-forming) | H2O + GDP-4-dehydro-6-deoxy-alpha-D-mannose(2-) <-> GDP-alpha-D-mannose | intracellular | 4.2.1.47 | Noca_4181 or Noca_4203 or MetaCyc_GH4V_4231_MONOMER or MetaCyc_GH4V_4253_MONOMER | -
MNXR3412_i: GTP:alpha-D-mannose-1-phosphate guanylyltransferase | H(+) + GTP + alpha-D-mannose 1-phosphate(2-) <-> diphosphate(3-) + GDP-alpha-D-mannose | intracellular | 2.7.7.13 | Noca_1407 | -
MNXR55693_i: GDP:D-mannose-1-phosphate guanylyltransferase | H(+) + GDP-alpha-D-mannose + phosphate <-> H(+) + GDP(2-) + alpha-D-mannose 1-phosphate(2-) | intracellular | 2.7.7.22 | Noca_1407 or MetaCyc_GH4V_1431_MONOMER | -
MNXR4351_i: D-mannose 6-phosphate 1,6-phosphomutase | alpha-D-mannose 1-phosphate(2-) <-> D-mannopyranose 6-phosphate(2-) | intracellular | 5.4.2.8 | Noca_1425 or Noca_3526 or MetaCyc_GH4V_1449_MONOMER | -
MNXR35641_i: D-mannose-6-phosphate aldose-ketose-isomerase | beta-D-fructofuranose 6-phosphate(2-) <-> D-mannopyranose 6-phosphate(2-) | intracellular | 5.3.1.8 | Noca_1596 or Noca_4202 or MetaCyc_GH4V_1622_MONOMER or MetaCyc_GH4V_4236_MONOMER or MetaCyc_GH4V_4252_MONOMER | -
MNXR6837_i: GDP-D-mannose:NAD+ 6-oxidoreductase | H2O + 2 NAD(+) + GDP-alpha-D-mannose <-> 3 H(+) + 2 NADH(2-) + GDP-D-mannuronate | intracellular | 1.1.1.132 | MetaCyc_GH4V_3039_MONOMER or MetaCyc_GH4V_4262_MONOMER | -
MNXR24865_i: UDP-glucose:NAD+ 6-oxidoreductase | H2O + UDP-D-glucose(2-) + 2 NAD(+) <-> 3 H(+) + 2 NADH(2-) + UDP-alpha-D-glucuronate(3-) | intracellular | 1.1.1.22 | Noca_4579 or MetaCyc_GH4V_3039_MONOMER or MetaCyc_GH4V_4262_MONOMER or MetaCyc_GH4V_4634_MONOMER | -
MNXR56251_i: UDP-N-acetylmuramate:NADP+ oxidoreductase | H(+) + NADH(2-) + UDP-N-acetyl-3-O-(1-carboxylatovinyl)-alpha-D-glucosamine <-> UDP-N-acetyl-alpha-D-muramate + NAD(+) | intracellular | 1.1.1.158 | Noca_0672 | -
MNXR55988_i: UDP-N-acetylmuramate:NADP+ oxidoreductase | H(+) + UDP-N-acetyl-3-O-(1-carboxylatovinyl)-alpha-D-glucosamine + NADPH <-> NADP(+) + UDP-N-acetyl-alpha-D-muramate | intracellular | 1.1.1.158 | Noca_0672 or MetaCyc_GH4V_686_MONOMER | -
MNXR37123_i: UTP:alpha-D-glucose-1-phosphate uridylyltransferase | H(+) + diphosphate(3-) + UDP-D-glucose(2-) <-> H(+) + UTP (3-) + alpha-D-glucose 1-phosphate(2-) | intracellular | 2.7.7.9 | Noca_0790 or MetaCyc_GH4V_806_MONOMER | -
MNXR34277_i: alpha-D-Glucose 1-phosphate 1,6-phosphomutase | alpha-D-glucose 6-phosphate(2-) <-> alpha-D-glucose 1-phosphate(2-) | intracellular | 5.4.2.10, 5.4.2.2, 5.4.2.5, 5.4.2.6, 5.4.2.8 | Noca_4438 or MetaCyc_GH4V_3575_MONOMER or MetaCyc_GH4V_4493_MONOMER | -
MNXR33815_i: ATP:alpha-D-glucose-1-phosphate adenylyltransferase | H(+) + ATP + alpha-D-glucose 1-phosphate(2-) <-> diphosphate(3-) + ADP-D-glucose | intracellular | 2.7.7.27 | Noca_3717 or MetaCyc_GH4V_3766_MONOMER | -
MNXR5200_i: UTP:N-acetyl-alpha-D-glucosamine-1-phosphate uridylyltransferase | H(+) + diphosphate(3-) + UDP-N-acetyl-alpha-D-glucosamine(2-) <-> H(+) + UTP (3-) + N-acetyl-alpha-D-glucosamine 1-phosphate(2-) | intracellular | 2.7.7.23 | Noca_0908 or MetaCyc_GH4V_926_MONOMER | -
MNXR2417_i: Acetyl-CoA:D-glucosamine-1-phosphate N-acetyltransferase | H(+) + CoA + N-acetyl-alpha-D-glucosamine 1-phosphate(2-) <-> acetyl-CoA(4-) + alpha-D-glucosamine 1-phosphate(1-) | intracellular | 2.3.1.157 | Noca_0908 or MetaCyc_GH4V_926_MONOMER | -
MNXR375_i: acetyl-CoA:D-glucosamine-6-phosphate N-acetyltransferase | H(+) + CoA + N-acetyl-D-glucosamine 6-phosphate <-> acetyl-CoA(4-) + 2-ammonio-2-deoxy-D-glucopyranose 6-phosphate(1-) | intracellular | 2.3.1.4 | Noca_4484 | -
MNXR37162_i: L-glutamine:D-fructose-6-phosphate isomerase (deaminating) | L-glutamine zwitterion + beta-D-fructofuranose 6-phosphate(2-) <-> 2-ammonio-2-deoxy-D-glucopyranose 6-phosphate(1-) + L-glutamate | intracellular | 2.6.1.16 | Noca_0896 or Noca_4602 or Noca_0265 or Noca_4483 or MetaCyc_GH4V_913_MONOMER or MetaCyc_GH4V_4657_MONOMER | -
MNXR37125_i: D-glucosamine-6-phosphate aminohydrolase (ketol isomerizing) | H2O + 2-ammonio-2-deoxy-D-glucopyranose 6-phosphate(1-) <-> NH4(+) + beta-D-fructofuranose 6-phosphate(2-) | intracellular | 3.5.99.6 | Noca_4483 or Noca_0265 or Noca_0896 or Noca_4602 or MetaCyc_GH4V_4538_MONOMER | -
MNXR35757_i: alpha-D-Glucose 6-phosphate ketol-isomerase | beta-D-fructofuranose 6-phosphate(2-) <-> alpha-D-glucose 6-phosphate(2-) | intracellular | 5.3.1.9 | Noca_2539 or MetaCyc_GH4V_2582_MONOMER | -
MNXR14890_i: ATP:alpha-D-glucose 6-phosphotransferase | H(+) + alpha-D-glucose 6-phosphate(2-) + ADP <-> ATP + alpha-D-glucose | intracellular | 2.7.1.1, 2.7.1.2 | Noca_3108 or Noca_3109 or Noca_0116 | -
MNXR14977_i: Polyphosphate:D-glucose 6-phosphotransferase | an oligophosphate + alpha-D-glucose <-> an oligophosphate + alpha-D-glucose 6-phosphate(2-) | intracellular | 2.7.1.63 | Noca_0116 or Noca_3108 or Noca_3109 | -
MNXR35952_i: ATP:D-fructose 6-phosphotransferase | H(+) + ADP + beta-D-fructofuranose 6-phosphate(2-) <-> beta-D-fructofuranose + ATP | intracellular | 2.7.1.1, 2.7.1.4 | Noca_3872 | -
MNXR542_i: N-Acetyl-D-glucosamine-6-phosphate amidohydrolase | H2O + N-acetyl-D-glucosamine 6-phosphate <-> acetate + 2-ammonio-2-deoxy-D-glucopyranose 6-phosphate(1-) | intracellular | 3.5.1.25 | Noca_4484 or MetaCyc_GH4V_4539_MONOMER | -
MNXR4183_i: D-Glucosamine 1-phosphate 1,6-phosphomutase | alpha-D-glucosamine 1-phosphate(1-) <-> 2-ammonio-2-deoxy-D-glucopyranose 6-phosphate(1-) | intracellular | 5.4.2.10, 5.4.2.2 | Noca_0891 or MetaCyc_GH4V_908_MONOMER | -
MNXR56013_i: UDP-glucose:alpha-D-galactose-1-phosphate uridylyltransferase | alpha-D-galactose 1-phosphate(2-) + UDP-D-glucose(2-) <-> alpha-D-glucose 1-phosphate(2-) + UDP-alpha-D-galactose | intracellular | 2.7.7.12 | - | -
MNXR55998_i: UDP-glucose 4-epimerase | UDP-D-glucose(2-) <-> UDP-alpha-D-galactose | intracellular | 5.1.3.2 | Noca_0486 or Noca_4161 or MetaCyc_GH4V_4211_MONOMER | -
MNXR32659_i: ATP:D-galactose 1-phosphotransferase | H(+) + alpha-D-galactose 1-phosphate(2-) + ADP <-> ATP + D-galactopyranose | intracellular | 2.7.1.6 | Noca_2607 | -
MNXR55980_i: Phosphoenolpyruvate:UDP-N-acetyl-D-glucosamine 1-carboxyvinyl-transferase | UDP-N-acetyl-alpha-D-glucosamine(2-) + phosphoenolpyruvate <-> UDP-N-acetyl-3-O-(1-carboxylatovinyl)-alpha-D-glucosamine + phosphate | intracellular | 2.5.1.7 | Noca_2672 or MetaCyc_GH4V_2716_MONOMER | -
MNXR5635_i: chitobiose N-acetylglucosaminohydrolase | N,N'-diacetylchitobiose + H2O <-> 2 N-acetyl-D-glucosamine | intracellular | 3.2.1.52 | Noca_3384 | -
MNXR55038_i: N-Acetyl-D-glucosamine 6-phosphate 2-epimerase | N-acetyl-D-glucosamine 6-phosphate <-> N-acetyl-D-mannosamine-6-phosphate | intracellular | 5.1.3.9 | - | -
MNXR55039_i: ATP:N-acyl-D-mannosamine 6-phosphotransferase | H(+) + N-acetyl-D-mannosamine-6-phosphate + ADP <-> ATP + N-acetyl-alpha-D-mannosamine | intracellular | 2.7.1.59, 2.7.1.60 | - | -

Genes: Noca_2539, MetaCyc_GH4V_2582_MONOMER, Noca_4438, MetaCyc_GH4V_3575_MONOMER, MetaCyc_GH4V_4493_MONOMER, Noca_3108, Noca_3109, Noca_0116, Noca_0790, MetaCyc_GH4V_806_MONOMER, Noca_4579, MetaCyc_GH4V_3039_MONOMER, MetaCyc_GH4V_4262_MONOMER, MetaCyc_GH4V_4634_MONOMER, Noca_3872, Noca_1596, Noca_4202, MetaCyc_GH4V_1622_MONOMER, MetaCyc_GH4V_4236_MONOMER, MetaCyc_GH4V_4252_MONOMER, Noca_1425, Noca_3526, MetaCyc_GH4V_1449_MONOMER, Noca_4181, Noca_4203, MetaCyc_GH4V_4231_MONOMER, MetaCyc_GH4V_4253_MONOMER, Noca_1407, Noca_0486, Noca_4161, MetaCyc_GH4V_4211_MONOMER, Noca_2607, Noca_0896, Noca_4602, Noca_0265, Noca_4483, MetaCyc_GH4V_913_MONOMER, MetaCyc_GH4V_4657_MONOMER, Noca_3717, MetaCyc_GH4V_3766_MONOMER, Noca_0908, MetaCyc_GH4V_926_MONOMER, MetaCyc_GH4V_4538_MONOMER, Noca_4484, MetaCyc_GH4V_4539_MONOMER, Noca_0891, MetaCyc_GH4V_908_MONOMER, Noca_2672, MetaCyc_GH4V_2716_MONOMER, Noca_0672, MetaCyc_GH4V_686_MONOMER, Noca_3384, MetaCyc_GH4V_1431_MONOMER